One subsystem of AGORA2 Lysinibacillus sphaericus OT4b 31, a genome-scale metabolic model of Lysinibacillus sphaericus OT4b 31, version 2.01: 3 reactions and 10 genes.
Reactions are grouped by the subsystem they have in other AGORA2 strains.

- Geranyl diphosphate + Water <-> (3R)-Linalool + Diphosphate in the cytoplasm. geranyl-diphosphate diphosphate-lyase [(3R)-linalool-forming], encoded by WP_010858830.1 or H131_RS09180.
- Water + Nicotinamide adenine dinucleotide + trans-Citral <-> Geranic acid + 2 proton + Nicotinamide adenine dinucleotide - reduced in the cytoplasm. geranial:NAD+ oxidoreductase, encoded by WP_010858505.1 or H131_RS04355 or H131_RS07570.
- 3-Hydroxy-5-methylhex-4-enoyl-CoA + Nicotinamide adenine dinucleotide <-> 5-Methyl-3-oxo-4-hexenoyl-CoA + proton + Nicotinamide adenine dinucleotide - reduced in the cytoplasm. 3-hydroxy-5-methylhex-4-enoyl-CoA:NAD+ oxidoreductase, encoded by WP_010858808.1 or WP_036130953.1 or H131_RS02320 or H131_RS21810 or H131_RS09075.

Subsystem: Geraniol degradation